KBase model GCF_000027225.1: Nicotinate and nicotinamide metabolism
Organism: Xenorhabdus bovienii SS-2004
16 reactions and 13 genes.
The model file names no subsystems; reactions are grouped by the subsystem or pathway that their identifiers have in BiGG, VMH, KEGG or MetaCyc, so a group may be only a fragment of its pathway.

1. NADPH:NAD+ oxidoreductase (B-specific) (rxn00083_c0), EC 1.6.1.1, 1.6.1.2, 1.6.1.3
   NAD + NADPH <-> NADH + NADP  (cytosol)
   Genes: XBJ1_RS18255 or XBJ1_RS09980 or XBJ1_RS09975
   KEGG R00112

2. ATP:NAD+ 2'-phosphotransferase (rxn00077_c0), EC 2.7.1.23
   ATP + NAD <-> NADP + ADP + H+  (cytosol)
   Genes: XBJ1_RS13405
   KEGG R00104

3. L-aspartate:NAD+ oxidoreductase (deaminating) (rxn05119_c0), EC 1.4.1.21
   NAD + L-Aspartate -> NADH + 2 H+ + Iminoaspartate  (cytosol)
   KEGG R07410

4. glycerone phosphate:iminosuccinate alkyltransferase (cyclizing) (rxn02988_c0), EC 2.5.1.72
   Glycerone-phosphate + Iminoaspartate -> 2 H2O + Phosphate + Quinolinate  (cytosol)
   KEGG R04292

5. Nicotinate-nucleotide:pyrophosphate phosphoribosyltransferase (carboxylating) (rxn02402_c0), EC 2.4.2.19
   H+ + PRPP + Quinolinate -> CO2 + PPi + Nicotinate ribonucleotide  (cytosol)
   KEGG R03348

6. Nicotinate D-ribonucleotide phosphohydrolase (rxn02400_c0), EC 3.1.3.5
   H2O + Nicotinate ribonucleotide -> Phosphate + Nicotinate D-ribonucleoside  (cytosol)
   Genes: XBJ1_RS06875
   KEGG R03346

7. Nicotinate D-ribonucleoside:orthophosphate ribosyltransferase (rxn01647_c0), EC 2.4.2.1
   Phosphate + Nicotinate D-ribonucleoside <-> H+ + Niacin + Ribose 1-phosphate  (cytosol)
   Genes: XBJ1_RS15140
   KEGG R02295

8. Nicotinate D-ribonucleotide:diphosphate phosphoribosyltransferase (rxn01265_c0), EC 2.4.2.11
   PPi + Nicotinate ribonucleotide <-> PRPP + Niacin  (cytosol)
   Genes: XBJ1_RS03405
   KEGG R01724

9. N-Ribosylnicotinamide:orthophosphate ribosyltransferase (rxn01646_c0), EC 2.4.2.1
   Phosphate + N-Ribosylnicotinamide <-> H+ + Nicotinamide + Ribose 1-phosphate  (cytosol)
   Genes: XBJ1_RS15140
   KEGG R02294

10. Nicotinamide amidohydrolase (rxn00938_c0), EC 3.5.1.19, 3.5.1.4
   H2O + Nicotinamide -> NH3 + Niacin  (cytosol)
   Genes: XBJ1_RS15540 and XBJ1_RS10345
   KEGG R01268

11. ATP:nicotinamide-nucleotide adenylyltransferase (rxn02155_c0), EC 2.7.7.1, 2.7.7.18
   ATP + Nicotinate ribonucleotide <-> PPi + Deamido-NAD  (cytosol)
   Genes: XBJ1_RS13630
   KEGG R03005

12. Deamido-NAD+:L-glutamine amido-ligase (AMP-forming) (rxn00190_c0), EC 6.3.5.1
   H2O + ATP + L-Glutamine + Deamido-NAD -> NAD + PPi + AMP + L-Glutamate + 2 H+  (cytosol)
   Genes: XBJ1_RS12845
   KEGG R00257

13. deamido-NAD+:ammonia ligase (AMP-forming) (rxn00138_c0), EC 6.3.1.5, 6.3.5.1
   ATP + NH3 + Deamido-NAD -> NAD + PPi + AMP + 2 H+  (cytosol)
   Genes: XBJ1_RS12845
   KEGG R00189

14. Nicotinamide ribonucleotide phosphohydrolase (rxn01670_c0), EC 3.1.3.5
   H2O + Nicotinamide ribonucleotide -> Phosphate + N-Ribosylnicotinamide  (cytosol)
   Genes: XBJ1_RS06875 or XBJ1_RS03440
   KEGG R02323

15. ATP:N-ribosylnicotinamide 5'-phosphotransferase (rxn01671_c0), EC 2.7.1.22
   ATP + N-Ribosylnicotinamide <-> ADP + H+ + Nicotinamide ribonucleotide  (cytosol)
   Genes: XBJ1_RS15085
   KEGG R02324

16. ATP:nicotinamide-nucleotide adenylyltransferase (rxn00105_c0), EC 2.7.7.1, 2.7.7.18
   ATP + Nicotinamide ribonucleotide <-> NAD + PPi  (cytosol)
   Genes: XBJ1_RS15085
   KEGG R00137